One subsystem of workspaceWorkingMsiModel25Aug (franciscozorrilla/Chalmers-iGEM2018), a genome-scale metabolic model of an organism or community that the file does not name: 6 reactions.

1. HMR_3975, EC 3.6.1.1
   m02040c + m02759c → 2 m02751c

2. HMR_6916, EC 3.6.1.3, 3.6.1.5, 3.6.3.1, 3.6.3.10, 3.6.3.14, 3.6.3.9, 3.6.4.3, 3.6.4.4, 3.6.4.6, 3.6.4.12, 3.6.4.13
   m01285c + m02751c → m01371c + m02040c Closed in the default model.

3. HMR_6911, EC 1.5.5.1
   m01803c + m03103m ⇌ m01802c + m03102m

4. HMR_6918, EC 1.10.2.2
   2 m01824m + m03102m → 2 m01826m + 2 m02039c + m03103m

5. HMR_6914, EC 1.9.3.1
   4 m01826m + 4 m02039c + m02630c → 4 m01824m + 2 m02040c

6. HMR_6921, EC 1.6.5.3
   m02039c + m02553c + m03103m → m02552c + m03102m

Subsystem: Oxidative phosphorylation